Transport, extracellular in Enterococcus faecalis T17 (part 1 of 2)
Subsystem of AGORA2 Enterococcus faecalis T17, a genome-scale metabolic model of Enterococcus faecalis T17, version 2.01. It holds 177 reactions and 194 genes.

1. 1,5-Diaminopentane (cadaverine) export (15DAPt)
   1,5-Diaminopentane [cytosol] -> 1,5-Diaminopentane [extracellular space]

2. 2-Oxobutanoate transport via proton symport, reversible (2OBUTt2r)
   2-Oxobutanoate [extracellular space] + H+ [extracellular space] <-> 2-Oxobutanoate [cytosol] + H+ [cytosol]

3. 4-aminobenzoic acid transport via proton symport (4ABZt2)
   4-Aminobenzoate [extracellular space] + H+ [extracellular space] -> 4-Aminobenzoate [cytosol] + H+ [cytosol]

4. 5-Fluorouracil transport via Faciliated Diffusion (5FURAt)
   5-Fluorouracil [extracellular space] <-> 5-Fluorouracil [cytosol]

5. Acetaldehyde Reversible Transport (ACALDt)
   Acetaldehyde [extracellular space] <-> Acetaldehyde [cytosol]

6. N-acetylglucosamine transport via proton symport irreversible (ACGAMt2)
   N-acetyl-D-glucosamine [extracellular space] + H+ [extracellular space] -> N-acetyl-D-glucosamine [cytosol] + H+ [cytosol]

7. N-Acetyl-D-glucosamine transport via PEP:Pyr PTS (ACGApts), EC 2.7.1.69
   N-acetyl-D-glucosamine [extracellular space] + Phosphoenolpyruvate [cytosol] -> N-acetyl-D-glucosamine 6-phosphate(2-) [cytosol] + Pyruvate [cytosol]
   Genes: (WMQ_RS06065 or WMQ_RS06060 or WMQ_RS10730) and (WMQ_RS06065 or WMQ_RS06060 or WMQ_RS10730) and unknown gene and WMQ_RS06800

8. Transport of Pyruvate Reversible via Proton Symport (PYRt2r)
   H+ [extracellular space] + Pyruvate [extracellular space] <-> H+ [cytosol] + Pyruvate [cytosol]

9. R acetoin diffusion (ACTNdiff)
   (R)-Acetoin [extracellular space] <-> (R)-Acetoin [cytosol]

10. acetate transporter (ACtr)
   Acetate [extracellular space] <-> Acetate [cytosol]

11. adenine transport in via proton symport (ADEt2)
   Adenine [extracellular space] + H+ [extracellular space] -> Adenine [cytosol] + H+ [cytosol]

12. Adenosine Transport Cnt3 (ADNCNT3tc)
   Adenosine [extracellular space] + H+ [extracellular space] <-> Adenosine [cytosol] + H+ [cytosol]

13. Adenosylcobalamin transport via ABC system (ADOCBLabc)
   Adenosylcobalamin [extracellular space] + ATP [cytosol] + H2O [cytosol] -> Adenosylcobalamin [cytosol] + ADP [cytosol] + H+ [cytosol] + phosphate [cytosol]
   Genes: 1169292.3.1549_54.peg or 1169292.3.1550_56.peg

14. L-alanyl-L-aspartate transport via ABC system (ALAASPabc)
   L-alanyl-L-aspartate [extracellular space] + ATP [cytosol] + H2O [cytosol] -> ADP [cytosol] + L-alanyl-L-aspartate [cytosol] + H+ [cytosol] + phosphate [cytosol]
   Genes: (WMQ_RS17030 or WMQ_RS07695) or (WMQ_RS07685 or WMQ_RS17020) or (WMQ_RS17035 or WMQ_RS07690) or (WMQ_RS18015 or WMQ_RS06170 or WMQ_RS17015 or WMQ_RS06165 or WMQ_RS07260 or WMQ_RS15585 or WMQ_RS04040 or WMQ_RS16740 or WMQ_RS12335 or WMQ_RS10720 or WMQ_RS16935 or WMQ_RS08830 or WMQ_RS07670)

15. L-alanyl-L-glutamine transport via ABC system (ALAGLNabc)
   L-alanyl-L-glutamine [extracellular space] + ATP [cytosol] + H2O [cytosol] -> ADP [cytosol] + L-alanyl-L-glutamine [cytosol] + H+ [cytosol] + phosphate [cytosol]
   Genes: (WMQ_RS07695 or WMQ_RS17030) or (WMQ_RS17020 or WMQ_RS07685) or (WMQ_RS07690 or WMQ_RS17035) or (WMQ_RS07670 or WMQ_RS08830 or WMQ_RS16935 or WMQ_RS12335 or WMQ_RS10720 or WMQ_RS16740 or WMQ_RS04040 or WMQ_RS15585 or WMQ_RS07260 or WMQ_RS17015 or WMQ_RS06170 or WMQ_RS06165 or WMQ_RS18015)

16. L-alanyl-L-glutamate transport via ABC system (ALAGLUabc)
   L-alanyl-L-glutamate [extracellular space] + ATP [cytosol] + H2O [cytosol] -> ADP [cytosol] + L-alanyl-L-glutamate [cytosol] + H+ [cytosol] + phosphate [cytosol]
   Genes: (WMQ_RS17030 or WMQ_RS07695) or (WMQ_RS07685 or WMQ_RS17020) or (WMQ_RS17035 or WMQ_RS07690) or (WMQ_RS17015 or WMQ_RS06165 or WMQ_RS06170 or WMQ_RS18015 or WMQ_RS07260 or WMQ_RS15585 or WMQ_RS04040 or WMQ_RS16740 or WMQ_RS16935 or WMQ_RS08830 or WMQ_RS10720 or WMQ_RS12335 or WMQ_RS07670)

17. L-alanylglycine transport via ABC system (ALAGLYabc)
   L-alanylglycine [extracellular space] + ATP [cytosol] + H2O [cytosol] -> ADP [cytosol] + L-alanylglycine [cytosol] + H+ [cytosol] + phosphate [cytosol]
   Genes: (WMQ_RS07695 or WMQ_RS17030) or (WMQ_RS07685 or WMQ_RS17020) or (WMQ_RS07690 or WMQ_RS17035) or (WMQ_RS07260 or WMQ_RS18015 or WMQ_RS06170 or WMQ_RS17015 or WMQ_RS06165 or WMQ_RS15585 or WMQ_RS16740 or WMQ_RS04040 or WMQ_RS07670 or WMQ_RS10720 or WMQ_RS12335 or WMQ_RS08830 or WMQ_RS16935)

18. L-alanyl-L-histidine transport via ABC system (ALAHISabc)
   L-alanyl-L-histidine [extracellular space] + ATP [cytosol] + H2O [cytosol] -> ADP [cytosol] + L-alanyl-L-histidine [cytosol] + H+ [cytosol] + phosphate [cytosol]
   Genes: (WMQ_RS17030 or WMQ_RS07695) or (WMQ_RS17020 or WMQ_RS07685) or (WMQ_RS07690 or WMQ_RS17035) or (WMQ_RS18015 or WMQ_RS17015 or WMQ_RS06165 or WMQ_RS06170 or WMQ_RS07260 or WMQ_RS15585 or WMQ_RS04040 or WMQ_RS16740 or WMQ_RS10720 or WMQ_RS12335 or WMQ_RS16935 or WMQ_RS08830 or WMQ_RS07670)

19. L-alanyl-L-leucine transport via ABC system (ALALEUabc)
   L-alanyl-L-leucine [extracellular space] + ATP [cytosol] + H2O [cytosol] -> ADP [cytosol] + L-alanyl-L-leucine [cytosol] + H+ [cytosol] + phosphate [cytosol]
   Genes: (WMQ_RS17030 or WMQ_RS07695) or (WMQ_RS17020 or WMQ_RS07685) or (WMQ_RS07690 or WMQ_RS17035) or (WMQ_RS15585 or WMQ_RS18015 or WMQ_RS06170 or WMQ_RS17015 or WMQ_RS06165 or WMQ_RS07260 or WMQ_RS10720 or WMQ_RS12335 or WMQ_RS16935 or WMQ_RS08830 or WMQ_RS07670 or WMQ_RS04040 or WMQ_RS16740)

20. Transport of Alanine via Pat4 (ALAPAT4te)
   L-alanine [extracellular space] <-> L-alanine [cytosol]
   Genes: 1169292.3.1083.peg

21. L-alanyl-L-threonine transport via ABC system (ALATHRabc)
   L-alanyl-L-threonine [extracellular space] + ATP [cytosol] + H2O [cytosol] -> ADP [cytosol] + L-alanyl-L-threonine [cytosol] + H+ [cytosol] + phosphate [cytosol]
   Genes: (WMQ_RS07695 or WMQ_RS17030) or (WMQ_RS07685 or WMQ_RS17020) or (WMQ_RS17035 or WMQ_RS07690) or (WMQ_RS10720 or WMQ_RS12335 or WMQ_RS16935 or WMQ_RS08830 or WMQ_RS07670 or WMQ_RS04040 or WMQ_RS16740 or WMQ_RS15585 or WMQ_RS18015 or WMQ_RS06170 or WMQ_RS17015 or WMQ_RS06165 or WMQ_RS07260)

22. Allatoin transport in via proton symport (ALLTNt2r)
   Allantoin [extracellular space] + H+ [extracellular space] <-> Allantoin [cytosol] + H+ [cytosol]
   Genes: WMQ_RS17770 or WMQ_RS16570

23. arbutin transport via PEP:Pyr PTS (ARBTpts)
   Arbutin [extracellular space] + Phosphoenolpyruvate [cytosol] -> Arbutin 6-phosphate [cytosol] + Pyruvate [cytosol]
   Genes: (WMQ_RS04990 or WMQ_RS11185 or WMQ_RS15000) and unknown gene and WMQ_RS06800 and (WMQ_RS15000 or WMQ_RS11185 or WMQ_RS04990) and (WMQ_RS15000 or WMQ_RS04990 or WMQ_RS11185)

24. L-arabinose transport via ABC system (ARBabc), EC 3.6.3.17
   L-arabinose [extracellular space] + ATP [cytosol] + H2O [cytosol] -> ADP [cytosol] + L-arabinose [cytosol] + H+ [cytosol] + phosphate [cytosol]
   Genes: (WMQ_RS13780 and WMQ_RS13770 and WMQ_RS13775) or WMQ_RS07825

25. L-arginine transport via ABC system (ARGabc), EC 3.6.3.21
   L-arginine [extracellular space] + ATP [cytosol] + H2O [cytosol] -> ADP [cytosol] + L-arginine [cytosol] + H+ [cytosol] + phosphate [cytosol]
   Genes: 1169292.3.810_30.peg

26. Y+Lat2 Utilized Transport (r1667)
   L-arginine [extracellular space] + Ornithine [cytosol] <-> L-arginine [cytosol] + Ornithine [extracellular space]
   Genes: 1169292.3.145.peg

27. L arginine transport in via proton symport (ARGt2)
   L-arginine [extracellular space] + H+ [extracellular space] -> L-arginine [cytosol] + H+ [cytosol]

28. arsenobetaine transport in via ABC system (ARSENBabc)
   Arsenobetaine [extracellular space] + ATP [cytosol] + H2O [cytosol] -> ADP [cytosol] + Arsenobetaine [cytosol] + H+ [cytosol] + phosphate [cytosol]
   Genes: WMQ_RS15195 and WMQ_RS15195 and WMQ_RS15190

29. L-asparagine reversible transport via proton symport (ASNt2r)
   L-asparagine [extracellular space] + H+ [extracellular space] <-> L-asparagine [cytosol] + H+ [cytosol]

30. L-aspartate reversible transport via proton symport (ASPt2r)
   L-aspartate [extracellular space] + H+ [extracellular space] <-> L-aspartate [cytosol] + H+ [cytosol]

31. Calcium transport via proton antiport, irreversible (CAt4i)
   calcium(2+) [extracellular space] + H+ [cytosol] -> calcium(2+) [cytosol] + H+ [extracellular space]

32. Cob(1)alamin transport via ABC system (CBL1abc), EC 3.6.3.33
   ATP [cytosol] + Cob(I)alamin [extracellular space] + H2O [cytosol] -> ADP [cytosol] + Cob(I)alamin [cytosol] + H+ [cytosol] + phosphate [cytosol]
   Genes: WMQ_RS11360 and WMQ_RS11365 and WMQ_RS11370 and unknown gene

33. Cob(II)alamin transport via ABC system (CBL2abc)
   ATP [cytosol] + Cob(II)alamin [extracellular space] + H2O [cytosol] -> ADP [cytosol] + Cob(II)alamin [cytosol] + H+ [cytosol] + phosphate [cytosol]
   Genes: WMQ_RS11365 and WMQ_RS11360 and WMQ_RS11370

34. cadmium transport out via ABC system (CD2abc1), EC 3.6.3.3, 3.6.3.46
   ATP [cytosol] + Cadmium [cytosol] + H2O [cytosol] -> ADP [cytosol] + Cadmium [extracellular space] + H+ [cytosol] + phosphate [cytosol]
   Genes: WMQ_RS10515 or WMQ_RS15120 or WMQ_RS07025 or WMQ_RS07520

35. cellobiose transport via PEPPyr PTS (CELBpts)
   cellobiose [extracellular space] + Phosphoenolpyruvate [cytosol] -> 6-Phospho-beta-D-glucosyl-(1,4)-D-glucose [cytosol] + Pyruvate [cytosol]
   Genes: ((WMQ_RS09305 or WMQ_RS08535 or WMQ_RS05100 or WMQ_RS10820 or WMQ_RS07340 or WMQ_RS12515 or WMQ_RS08505) and WMQ_RS08530) or (WMQ_RS08525 or WMQ_RS08500 or WMQ_RS09300 or WMQ_RS12230)

36. L-cysteinylglycine transport via ABC system (CGLYabc)
   ATP [cytosol] + L-cysteinylglycine [extracellular space] + H2O [cytosol] -> ADP [cytosol] + L-cysteinylglycine [cytosol] + H+ [cytosol] + phosphate [cytosol]
   Genes: (WMQ_RS07695 or WMQ_RS17030) or (WMQ_RS07685 or WMQ_RS17020) or (WMQ_RS07690 or WMQ_RS17035) or (WMQ_RS16740 or WMQ_RS04040 or WMQ_RS07670 or WMQ_RS08830 or WMQ_RS16935 or WMQ_RS12335 or WMQ_RS10720 or WMQ_RS07260 or WMQ_RS17015 or WMQ_RS06165 or WMQ_RS06170 or WMQ_RS18015 or WMQ_RS15585)

37. choline transport via ABC system (CHLabc)
   ATP [cytosol] + Choline [extracellular space] + H2O [cytosol] -> ADP [cytosol] + Choline [cytosol] + H+ [cytosol] + phosphate [cytosol]
   Genes: WMQ_RS07480 and WMQ_RS07470 and WMQ_RS07475 and WMQ_RS07485

38. Choline ABC transport (CHOLabc)
   ATP [cytosol] + Choline sulfate [extracellular space] + H2O [cytosol] -> ADP [cytosol] + Choline sulfate [cytosol] + H+ [cytosol] + phosphate [cytosol]
   Genes: WMQ_RS07485 and WMQ_RS07480 and WMQ_RS07475 and WMQ_RS07470

39. citrate transport in via proton symport (CITt2)
   Citrate [extracellular space] + H+ [extracellular space] -> Citrate [cytosol] + H+ [cytosol]

40. CO2 Transporter via Diffusion (CO2t)
   CO2 [extracellular space] <-> CO2 [cytosol]

41. cobalt transport in/out via permease (no H+) (COBALTt5)
   Co2+ [cytosol] <-> Co2+ [extracellular space]
   Genes: WMQ_RS08375

42. L-carnitine transport via ABC system (CRNabc)
   ATP [cytosol] + L-Carnitine [extracellular space] + H2O [cytosol] -> ADP [cytosol] + L-Carnitine [cytosol] + H+ [cytosol] + phosphate [cytosol]
   Genes: WMQ_RS07480 and WMQ_RS07475 and WMQ_RS07470 and WMQ_RS07485

43. cytosine transport in via proton symport (CSNt2)
   cytosine [extracellular space] + H+ [extracellular space] -> cytosine [cytosol] + H+ [cytosol]
   Genes: WMQ_RS17770

44. Crotono-betaine ABC transport (CTBTabc)
   ATP [cytosol] + crotonobetaine [extracellular space] + H2O [cytosol] -> ADP [cytosol] + crotonobetaine [cytosol] + H+ [cytosol] + phosphate [cytosol]
   Genes: WMQ_RS15195 and WMQ_RS15190 and WMQ_RS15195

45. L-cysteine reversible transport via proton symport (CYSt2r)
   L-cysteine [extracellular space] + H+ [extracellular space] <-> L-cysteine [cytosol] + H+ [cytosol]

46. Gemcitabine (2,2-difluorodeoxycytidine) Purine nucleoside ABC transporter (DFDCYTDabc)
   ATP [cytosol] + Gemcitabine [extracellular space] + H2O [cytosol] -> ADP [cytosol] + Gemcitabine [cytosol] + H+ [cytosol] + phosphate [cytosol]
   Genes: 1169292.3.178_22.peg or 1169292.3.179_22.peg or 1169292.3.180_23.peg or 1169292.3.181_24.peg or 1169292.3.182_25.peg

47. 2,2-Difluorodeoxyuridine export (DFDURIte)
   2,2-Difluorodeoxyuridine [cytosol] -> 2,2-Difluorodeoxyuridine [extracellular space]
   Genes: 1169292.3.178_22.peg or 1169292.3.179_22.peg or 1169292.3.180_23.peg or 1169292.3.181_24.peg or 1169292.3.182_25.peg

48. L-Dopa/Dopamine antiport (DOPA34DHPHEt)
   L-dopa [extracellular space] + Dopamine [cytosol] <-> L-dopa [cytosol] + Dopamine [extracellular space]
   Genes: 1169292.3.555.peg

49. L-Dopa/Dopamine antiport via Na+ and proton (DOPA34DHPHEt6)
   L-dopa [extracellular space] + Dopamine [cytosol] + H+ [cytosol] + Sodium [extracellular space] <-> L-dopa [cytosol] + Dopamine [extracellular space] + H+ [extracellular space] + Sodium [cytosol]
   Genes: 1169292.3.556.peg

50. Deoxyribose transport via ABC system (DRIBabc)
   ATP [cytosol] + 2-deoxy-D-ribose [extracellular space] + H2O [cytosol] -> ADP [cytosol] + 2-deoxy-D-ribose [cytosol] + H+ [cytosol] + phosphate [cytosol]
   Genes: WMQ_RS16385 and unknown genes

51. Ethanolamine transport in via proton symport (ETHAt2)
   Ethanolamine [extracellular space] + H+ [extracellular space] -> Ethanolamine [cytosol] + H+ [cytosol]
   Genes: WMQ_RS11270

52. ethanol reversible transport via proton symport (ETOHt2r)
   Ethanol [extracellular space] + H+ [extracellular space] <-> Ethanol [cytosol] + H+ [cytosol]

53. 5-fluorocytosine transport via Faciliated Diffusion (FCSNt)
   5-Fluorocytosine [extracellular space] <-> 5-Fluorocytosine [cytosol]

54. iron (II) transport via ABC system (FE2abc)
   ATP [cytosol] + Fe2+ [extracellular space] + H2O [cytosol] -> ADP [cytosol] + Fe2+ [cytosol] + H+ [cytosol] + phosphate [cytosol]
   Genes: WMQ_RS05660

55. iron (III) transport via ABC system (FE3abc), EC 3.6.3.30
   ATP [cytosol] + Fe3+ [extracellular space] + H2O [cytosol] -> ADP [cytosol] + Fe3+ [cytosol] + H+ [cytosol] + phosphate [cytosol]

56. Ferrichrome transport via ABC module (FECRMabc)
   ATP [cytosol] + Ferrichrome [extracellular space] + H2O [cytosol] -> ADP [cytosol] + Ferrichrome [cytosol] + H+ [cytosol] + phosphate [cytosol]
   Genes: (WMQ_RS16945 and (WMQ_RS16955 or WMQ_RS16950) and WMQ_RS16940) or unknown genes and WMQ_RS04490)

57. Folate Transport by ABCa11 (FOLABCCte)
   ATP [cytosol] + Folate [cytosol] + H2O [cytosol] -> ADP [cytosol] + Folate [extracellular space] + H+ [cytosol] + phosphate [cytosol]
   Genes: 1169292.3.856_25.peg

58. Folate secretion (FOLte)
   Folate [cytosol] -> Folate [extracellular space]

59. formate transport in via proton symport (FORt2r)
   Formate [extracellular space] + H+ [extracellular space] <-> Formate [cytosol] + H+ [cytosol]
   Genes: WMQ_RS16880 or WMQ_RS10445

60. D-fructose transport via PEP:Pyr PTS (FRUpts)
   D-Fructose [extracellular space] + Phosphoenolpyruvate [cytosol] -> D-Fructose 1-phosphate [cytosol] + Pyruvate [cytosol]
   Genes: (WMQ_RS10750 or WMQ_RS10745 or WMQ_RS06830 or WMQ_RS10755 or WMQ_RS14110) and (WMQ_RS06830 or WMQ_RS10755 or WMQ_RS14110 or WMQ_RS10745) and WMQ_RS06800 and unknown gene and (WMQ_RS10745 or WMQ_RS06830 or WMQ_RS14110 or WMQ_RS10755)

61. Transport of D-Fructose via Uniport (FRUt1r)
   D-Fructose [extracellular space] <-> D-Fructose [cytosol]

62. Galactitol transport via PEP:Pyr PTS (GALTpts)
   galactitol [extracellular space] + Phosphoenolpyruvate [cytosol] -> Galactitol 1-phosphate [cytosol] + Pyruvate [cytosol]
   Genes: unknown gene and WMQ_RS14155 and WMQ_RS14165 and WMQ_RS14160 and WMQ_RS06800

63. D-galactose transport via ABC system (GALabc), EC 3.6.3.17
   ATP [cytosol] + D-Galactose [extracellular space] + H2O [cytosol] -> ADP [cytosol] + D-Galactose [cytosol] + H+ [cytosol] + phosphate [cytosol]

64. Galactose Transport (Uniport) (GALt1r)
   D-Galactose [extracellular space] <-> D-Galactose [cytosol]

65. D-glucosamine transport via PEP:Pyr PTS (GAMpts)
   D-Glucosamine [extracellular space] + Phosphoenolpyruvate [cytosol] -> D-Glucosamine 6-phosphate [cytosol] + Pyruvate [cytosol]
   Genes: unknown gene and WMQ_RS06800

66. gbbtn[c] ABC transport (GBBTNabc)
   ATP [cytosol] + gamma-butyrobetaine [extracellular space] + H2O [cytosol] -> ADP [cytosol] + gamma-butyrobetaine [cytosol] + H+ [cytosol] + phosphate [cytosol]
   Genes: WMQ_RS15195 and WMQ_RS15190 and WMQ_RS15195

67. D-gluconate transport via proton symport, reversible (GLCNt2r)
   D-gluconate [extracellular space] + H+ [extracellular space] <-> D-gluconate [cytosol] + H+ [cytosol]

68. D-glucose transport via ABC system (GLCabc), EC 3.6.3.17
   ATP [cytosol] + D-glucose [extracellular space] + H2O [cytosol] -> ADP [cytosol] + D-glucose [cytosol] + H+ [cytosol] + phosphate [cytosol]
   Genes: (WMQ_RS13780 and WMQ_RS13775 and WMQ_RS13770) or WMQ_RS07825

69. D-glucose transport via PEP:Pyr PTS (GLCpts)
   D-glucose [extracellular space] + Phosphoenolpyruvate [cytosol] -> D-Glucose 6-phosphate [cytosol] + Pyruvate [cytosol]
   Genes: unknown genes and WMQ_RS14460) or unknown genes and WMQ_RS06800 and unknown gene and WMQ_RS14460) or ((WMQ_RS03880 or WMQ_RS07920) and (WMQ_RS07920 or WMQ_RS03880))

70. L-glutamine transport via ABC system (GLNabc), EC 3.6.3.21
   ATP [cytosol] + L-glutamine [extracellular space] + H2O [cytosol] -> ADP [cytosol] + L-glutamine [cytosol] + H+ [cytosol] + phosphate [cytosol]
   Genes: 1169292.3.1632_24.peg

71. L-glutamate transport via proton symport, reversible (GLUt2r)
   L-glutamate [extracellular space] + H+ [extracellular space] <-> L-glutamate [cytosol] + H+ [cytosol]
   Genes: WMQ_RS05285

72. Glycyl-L-asparagine transport via ABC system (GLYASNabc)
   ATP [cytosol] + Glycyl-L-asparagine [extracellular space] + H2O [cytosol] -> ADP [cytosol] + Glycyl-L-asparagine [cytosol] + H+ [cytosol] + phosphate [cytosol]
   Genes: (WMQ_RS07695 or WMQ_RS17030) or (WMQ_RS07685 or WMQ_RS17020) or (WMQ_RS07690 or WMQ_RS17035) or (WMQ_RS07260 or WMQ_RS17015 or WMQ_RS06170 or WMQ_RS06165 or WMQ_RS18015 or WMQ_RS15585 or WMQ_RS16740 or WMQ_RS04040 or WMQ_RS07670 or WMQ_RS08830 or WMQ_RS16935 or WMQ_RS10720 or WMQ_RS12335)

73. Glycyl-L-aspartate transport via ABC system (GLYASPabc)
   ATP [cytosol] + Glycyl-L-aspartate [extracellular space] + H2O [cytosol] -> ADP [cytosol] + Glycyl-L-aspartate [cytosol] + H+ [cytosol] + phosphate [cytosol]
   Genes: (WMQ_RS17030 or WMQ_RS07695) or (WMQ_RS17020 or WMQ_RS07685) or (WMQ_RS07690 or WMQ_RS17035) or (WMQ_RS15585 or WMQ_RS17015 or WMQ_RS06170 or WMQ_RS06165 or WMQ_RS18015 or WMQ_RS07260 or WMQ_RS16935 or WMQ_RS08830 or WMQ_RS12335 or WMQ_RS10720 or WMQ_RS07670 or WMQ_RS04040 or WMQ_RS16740)

74. Glycine betaine transport via ABC system (GLYBabc)
   ATP [cytosol] + glycine betaine [extracellular space] + H2O [cytosol] -> ADP [cytosol] + glycine betaine [cytosol] + H+ [cytosol] + phosphate [cytosol]
   Genes: (WMQ_RS15195 and WMQ_RS15190 and WMQ_RS15195) or WMQ_RS06575 or WMQ_RS06580 or WMQ_RS15190

75. Gly-Cys ABC transporter (GLYCYSabc)
   ATP [cytosol] + Gly-Cys [extracellular space] + H2O [cytosol] -> ADP [cytosol] + Gly-Cys [cytosol] + H+ [cytosol] + phosphate [cytosol]
   Genes: (WMQ_RS17030 or WMQ_RS07695) or (WMQ_RS17020 or WMQ_RS07685) or (WMQ_RS17035 or WMQ_RS07690) or (WMQ_RS10720 or WMQ_RS12335 or WMQ_RS16935 or WMQ_RS08830 or WMQ_RS07670 or WMQ_RS04040 or WMQ_RS16740 or WMQ_RS15585 or WMQ_RS18015 or WMQ_RS17015 or WMQ_RS06165 or WMQ_RS06170 or WMQ_RS07260)

76. Glycerol Transport via Channel (GLYCt)
   Glycerol [cytosol] <-> Glycerol [extracellular space]
   Genes: WMQ_RS12940

77. Glycyl-L-glutamine transport via ABC system (GLYGLNabc)
   ATP [cytosol] + Glycyl-L-glutamine [extracellular space] + H2O [cytosol] -> ADP [cytosol] + Glycyl-L-glutamine [cytosol] + H+ [cytosol] + phosphate [cytosol]
   Genes: (WMQ_RS07695 or WMQ_RS17030) or (WMQ_RS07685 or WMQ_RS17020) or (WMQ_RS07690 or WMQ_RS17035) or (WMQ_RS16740 or WMQ_RS04040 or WMQ_RS07670 or WMQ_RS12335 or WMQ_RS10720 or WMQ_RS16935 or WMQ_RS08830 or WMQ_RS07260 or WMQ_RS18015 or WMQ_RS06170 or WMQ_RS17015 or WMQ_RS06165 or WMQ_RS15585)

78. Glycyl-L-glutamate transport via ABC system (GLYGLUabc)
   ATP [cytosol] + Glycyl-L-glutamate [extracellular space] + H2O [cytosol] -> ADP [cytosol] + Glycyl-L-glutamate [cytosol] + H+ [cytosol] + phosphate [cytosol]
   Genes: (WMQ_RS07695 or WMQ_RS17030) or (WMQ_RS07685 or WMQ_RS17020) or (WMQ_RS17035 or WMQ_RS07690) or (WMQ_RS04040 or WMQ_RS16740 or WMQ_RS08830 or WMQ_RS16935 or WMQ_RS12335 or WMQ_RS10720 or WMQ_RS07670 or WMQ_RS06170 or WMQ_RS17015 or WMQ_RS06165 or WMQ_RS18015 or WMQ_RS07260 or WMQ_RS15585)

79. Transport of Glycylleucine by the Apical Pept1 Amino Acid Transporters (GLYLEUPEPT1tc)
   Glycylleucine [extracellular space] + H+ [extracellular space] -> Glycylleucine [cytosol] + H+ [cytosol]
   Genes: (WMQ_RS17030 or WMQ_RS07695) or (WMQ_RS17020 or WMQ_RS07685) or (WMQ_RS07690 or WMQ_RS17035) or (WMQ_RS04040 or WMQ_RS16740 or WMQ_RS10720 or WMQ_RS12335 or WMQ_RS08830 or WMQ_RS16935 or WMQ_RS07670 or WMQ_RS18015 or WMQ_RS06165 or WMQ_RS17015 or WMQ_RS06170 or WMQ_RS07260 or WMQ_RS15585)

80. Glycyl-L-methionine transport via ABC system (GLYMETabc)
   ATP [cytosol] + Glycyl-L-methionine [extracellular space] + H2O [cytosol] -> ADP [cytosol] + Glycyl-L-methionine [cytosol] + H+ [cytosol] + phosphate [cytosol]
   Genes: (WMQ_RS17030 or WMQ_RS07695) or (WMQ_RS17020 or WMQ_RS07685) or (WMQ_RS17035 or WMQ_RS07690) or (WMQ_RS04040 or WMQ_RS16740 or WMQ_RS12335 or WMQ_RS10720 or WMQ_RS16935 or WMQ_RS08830 or WMQ_RS07670 or WMQ_RS18015 or WMQ_RS06165 or WMQ_RS17015 or WMQ_RS06170 or WMQ_RS07260 or WMQ_RS15585)

81. Glycyl-L-phenylalanine transport via ABC system (GLYPHEabc)
   ATP [cytosol] + Glycylphenylalanine [extracellular space] + H2O [cytosol] -> ADP [cytosol] + Glycylphenylalanine [cytosol] + H+ [cytosol] + phosphate [cytosol]
   Genes: (WMQ_RS17030 or WMQ_RS07695) or (WMQ_RS07685 or WMQ_RS17020) or (WMQ_RS17035 or WMQ_RS07690) or (WMQ_RS18015 or WMQ_RS06170 or WMQ_RS17015 or WMQ_RS06165 or WMQ_RS07260 or WMQ_RS15585 or WMQ_RS04040 or WMQ_RS16740 or WMQ_RS12335 or WMQ_RS10720 or WMQ_RS16935 or WMQ_RS08830 or WMQ_RS07670)